PlantCellRBA_with_BIGGid (RBAgroup/RBA-models): Calvin-Benson cycle, pentose phosphate pathway
Organism: Arabidopsis thaliana
4 reactions and 5 genes.

- Glyceraldehyde 3-phosphate + Fructose 6-phosphate <=> Erythrose 4-phosphate + Xylulose 5-phosphate in the chloroplast. F6P transketolase (EC 2.2.1.1), encoded by (AT3G60750) or (AT2G45290).
- Glyceraldehyde 3-phosphate + Sedoheptulose 7-phosphate <=> Xylulose 5-phosphate + Ribose 5-phosphate in the chloroplast. S7P transketolase (EC 2.2.1.1), encoded by (AT3G60750) or (AT2G45290).
- Ribose 5-phosphate <=> Ribulose 5-phosphate in the chloroplast. R5P isomerase (EC 5.3.1.6), encoded by (EMB3119 [AT3G04790]) or (AT5G44520).
- Xylulose 5-phosphate <=> Ribulose 5-phosphate in the chloroplast. Ru5P epimerase (EC 5.1.3.1), encoded by RPE [AT5G61410].